model (SysBioChalmers/EnzymeConstrained_humanModels): Vitamin D metabolism
Organism: Homo sapiens
18 reactions and 5 genes.

- provitamin D3 → vitamin D3 in the cytosol. HMR 2114, no gene assigned.
- H+ + NADPH + O2 + vitamin D3 → calcidiol + H2O + NADP+ in the cytosol. HMR_2115 (EC 1.14.13.159), encoded by CYP2R1. PMID 15465040, 7937829.
- calcidiol + H+ + NADPH + O2 → 23s,25-dihydroxyvitamin D3 + H2O + NADP+ in the cytosol. HMR_2129 (EC 1.14.13.-), encoded by COQ6 or CYP2E1 or CYP4V2. PMID 11012668.
- 23s,25-dihydroxyvitamin D3 + H+ + NADH + O2 → 23S,25,26-trihydroxyvitamin D3 + H2O + NAD+ in the cytosol. HMR_2131 (EC 1.14.13.-), encoded by COQ6 or CYP2E1 or CYP4V2. PMID 11012668.
- 23S,25,26-trihydroxyvitamin D3 + O2 → 25-hydroxyvitamin D3-26,23-lactol + H2O2 in the cytosol. HMR_2133 (EC 1.14.13.-), encoded by COQ6 or CYP2E1 or CYP4V2. PMID 11012668.
- 25-hydroxyvitamin D3-26,23-lactol + O2 → 25-hydroxyvitamin D3-26,23-lactone + H2O2 in the cytosol. HMR_2135 (EC 1.14.13.-), encoded by COQ6 or CYP2E1 or CYP4V2. PMID 11012668.
- H+ + NADPH + O2 + vitamin D3 → calcidiol + H2O + NADP+ in the mitochondria. HMR_2117 (EC 1.14.13.-), encoded by CYP2E1. PMID 7937829.
- 23s,25-dihydroxyvitamin D3 + H2O + NADP+ ⇌ calcidiol + H+ + NADPH + O2 in the mitochondria. HMR_2130 (EC 1.14.13.-), encoded by COQ6 or CYP2E1 or CYP4V2. PMID 11012668.
- calcidiol + H+ + NADPH + O2 → (24R)-24,25-dihydroxycalciol + H2O + NADP+ in the mitochondria. HMR_2138 (EC 1.14.13.126), encoded by CYP24A1. PMID 12466393, 12485911.
- (24R)-24,25-dihydroxycalciol + H+ + NADPH + O2 → calcitetrol + H2O + NADP+ in the mitochondria. HMR_8006, no gene assigned.
- calcitetrol + NADPH + O2 → 24-oxo-1alpha,25-dihydroxyvitamin D3 + H+ + H2O + NADP+ in the mitochondria. HMR_2143 (EC 1.14.13.-), encoded by COQ6 or CYP2E1 or CYP4V2.
- 24-oxo-1alpha,25-dihydroxyvitamin D3 + H+ + NADPH + O2 → 24-oxo-1alpha,23,25-trihydroxyvitamin D3 + H2O + NADP+ in the mitochondria. HMR_2145 (EC 1.14.13.-), encoded by COQ6 or CYP2E1 or CYP4V2. PMID 11012668.
- 23s,25-dihydroxyvitamin D3 + H+ + NADH + O2 → 23S,25,26-trihydroxyvitamin D3 + H2O + NAD+ in the mitochondria. HMR_2132 (EC 1.14.13.-), encoded by COQ6 or CYP2E1 or CYP4V2. PMID 11012668.
- 23S,25,26-trihydroxyvitamin D3 + O2 → 25-hydroxyvitamin D3-26,23-lactol + H2O2 in the mitochondria. HMR_2134 (EC 1.14.13.-), encoded by COQ6 or CYP2E1 or CYP4V2. PMID 11012668.
- 25-hydroxyvitamin D3-26,23-lactol + O2 → 25-hydroxyvitamin D3-26,23-lactone + H2O2 in the mitochondria. HMR_2136 (EC 1.14.13.-), encoded by COQ6 or CYP2E1 or CYP4V2. PMID 11012668.
- (24R)-24,25-dihydroxycalciol + H+ + NADH + O2 → calcitetrol + H2O + NAD+ in the cytosol. HMR_2139 (EC 1.14.13.126), encoded by CYP24A1.
- calcitetrol + NADPH + O2 → 24-oxo-1alpha,25-dihydroxyvitamin D3 + H+ + H2O + NADP+ in the cytosol. HMR_2142 (EC 1.14.13.-), encoded by COQ6 or CYP2E1 or CYP4V2.
- 24-oxo-1alpha,25-dihydroxyvitamin D3 + H+ + NADPH + O2 → 24-oxo-1alpha,23,25-trihydroxyvitamin D3 + H2O + NADP+ in the cytosol. HMR_2144 (EC 1.14.13.-), encoded by COQ6 or CYP2E1 or CYP4V2. PMID 11012668.

Genes: CYP2R1, CYP2E1, COQ6, CYP4V2, CYP24A1